Path2Models BMID000000141301: Toluene degradation
Organism: Deinococcus proteolyticus (strain ATCC 35074 / DSM 20540 / JCM 6276 / NBRC 101906 / NCIMB 13154 / VKM Ac-1939 / CCM 2703)
2 reactions and 3 genes.
The model assigns no subsystems; reactions are grouped by the KEGG pathway of their KEGG reaction, so a group may be only a fragment of its pathway. Arrows are two-way because the pipeline did not curate directions.

1. toluene,NADH:oxygen oxidoreductase (1,2-hydroxylating), EC 1.14.12.11
   H(+) + NADH(2-) + dioxygen + toluene ⇌ toluene-cis-1,2-dihydrodiol + NAD(+)  (intracellular)
   Genes: Deipr_0604

2. R05599, EC 4.2.1.-
   H2O + (E)-2-benzylidenesuccinyl-CoA(5-) ⇌ 2-carboxymethyl-3-hydroxyphenylpropionyl-CoA  (intracellular)
   Genes: MetaCyc_GCFA_19_MONOMER or MetaCyc_GCFA_314_MONOMER

Genes: Deipr_0604, MetaCyc_GCFA_19_MONOMER, MetaCyc_GCFA_314_MONOMER